Pathway: Metabolic pathways - Paenibacillus stellifer (part 3 of 7)
KEGG pathway pste01100
Organism: Paenibacillus stellifer (Prokaryotes > Bacteria > Bacilli > Paenibacillus)
Genes are placed on KEGG's reference pathway by orthology. The organism may not use every step.
Only part of this genome's gene assignments is listed here.

## Glycine cleavage system (module M00621, complete in this genome)
1) Glycine + Lipoylprotein <=> [Protein]-S8-aminomethyldihydrolipoyllysine + CO2 (R03425, EC 1.4.4.2). Catalysed by glycine cleavage system P protein (glycine dehydrogenase) subunit 1: PSTEL_24630; glycine cleavage system P protein (glycine dehydrogenase) subunit 2: PSTEL_24635.
2) [Protein]-S8-aminomethyldihydrolipoyllysine + Tetrahydrofolate <=> Dihydrolipoylprotein + 5,10-Methylenetetrahydrofolate + Ammonia (R04125, EC 2.1.2.10). Catalysed by glycine cleavage system T protein (aminomethyltransferase): PSTEL_24625.
3) Dihydrolipoylprotein <=> Lipoylprotein. Dihydrolipoylprotein + NAD+ <=> Lipoylprotein + NADH + H+ (R03815, EC 1.8.1.4). Catalysed by dihydrolipoyl dehydrogenase: PSTEL_15555, PSTEL_18065.
4) From the substrate of step 2: Glycine + Tetrahydrofolate <=> Ammonia + 5,10-Methylenetetrahydrofolate. Glycine + Tetrahydrofolate + NAD+ <=> 5,10-Methylenetetrahydrofolate + Ammonia + CO2 + NADH + H+ (R01221, EC 1.4.1.27). Catalysed by glycine cleavage system P protein (glycine dehydrogenase) subunit 1: PSTEL_24630; glycine cleavage system P protein (glycine dehydrogenase) subunit 2: PSTEL_24635; dihydrolipoyl dehydrogenase: PSTEL_15555, PSTEL_18065; glycine cleavage system T protein (aminomethyltransferase): PSTEL_24625.

## Galactose degradation, Leloir pathway, galactose => alpha-D-glucose-1P (module M00632, complete in this genome)
1) D-Galactose <=> alpha-D-Galactose (R10619, EC 5.1.3.3). Catalysed by aldose 1-epimerase: PSTEL_12525, PSTEL_22475.
2) alpha-D-Galactose <=> alpha-D-Galactose 1-phosphate. ATP + alpha-D-Galactose <=> ADP + alpha-D-Galactose 1-phosphate (R01092, EC 2.7.1.6). Catalysed by galactokinase: PSTEL_18695.
3) alpha-D-Galactose 1-phosphate + UDP-glucose <=> UDP-alpha-D-galactose + D-Glucose 1-phosphate. UDP-glucose + alpha-D-Galactose 1-phosphate <=> D-Glucose 1-phosphate + UDP-alpha-D-galactose (R00955, EC 2.7.7.12). Catalysed by UDPglucose--hexose-1-phosphate uridylyltransferase: PSTEL_08820.
4) UDP-alpha-D-galactose <=> UDP-glucose. UDP-glucose <=> UDP-alpha-D-galactose (R00291, EC 5.1.3.2). Catalysed by UDP-glucose 4-epimerase: PSTEL_08815, PSTEL_21220, PSTEL_24510, PSTEL_24945.

## Leucine biosynthesis, 2-oxoisovalerate => 2-oxoisocaproate (module M00432, complete in this genome)
1) 3-Methyl-2-oxobutanoic acid + Acetyl-CoA <=> alpha-Isopropylmalate. alpha-Isopropylmalate + CoA <=> Acetyl-CoA + 3-Methyl-2-oxobutanoic acid + H2O (R01213, EC 2.3.3.13). Catalysed by 2-isopropylmalate synthase: PSTEL_06075, PSTEL_07440, PSTEL_11110.
2) alpha-Isopropylmalate => (2R,3S)-3-Isopropylmalate. alpha-Isopropylmalate <=> 2-Isopropylmaleate + H2O (R03968, EC 4.2.1.33). Catalysed by 3-isopropylmalate/(R)-2-methylmalate dehydratase large subunit: PSTEL_17250; 3-isopropylmalate/(R)-2-methylmalate dehydratase small subunit: PSTEL_17245. Then: (2R,3S)-3-Isopropylmalate <=> 2-Isopropylmaleate + H2O (R04001, EC 4.2.1.33). Catalysed by 3-isopropylmalate/(R)-2-methylmalate dehydratase large subunit: PSTEL_17250; 3-isopropylmalate/(R)-2-methylmalate dehydratase small subunit: PSTEL_17245.
3) (2R,3S)-3-Isopropylmalate <=> 4-Methyl-2-oxopentanoate. (2R,3S)-3-Isopropylmalate + NAD+ <=> (2S)-2-Isopropyl-3-oxosuccinate + NADH + H+ (R04426, EC 1.1.1.85). Catalysed by 3-isopropylmalate dehydrogenase: PSTEL_07475. Then: 4-Methyl-2-oxopentanoate + CO2 <=> (2S)-2-Isopropyl-3-oxosuccinate (R01652). Non-enzymatic.

## dTDP-L-Rha biosynthesis, Glc-1P => dTDP-L-Rha (module M00793, complete in this genome)
1) D-Glucose 1-phosphate <=> dTDP-glucose. dTTP + D-Glucose 1-phosphate <=> Diphosphate + dTDP-glucose (R02328, EC 2.7.7.24). Catalysed by glucose-1-phosphate thymidylyltransferase: PSTEL_21400, PSTEL_24580.
2) dTDP-glucose <=> dTDP-4-oxo-6-deoxy-D-glucose. dTDP-glucose <=> dTDP-4-oxo-6-deoxy-D-glucose + H2O (R06513, EC 4.2.1.46). Catalysed by dTDP-glucose 4,6-dehydratase: PSTEL_11265, PSTEL_24500.
3) dTDP-4-oxo-6-deoxy-D-glucose <=> dTDP-4-dehydro-beta-L-rhamnose (R06514, EC 5.1.3.13). Catalysed by dTDP-4-dehydrorhamnose 3,5-epimerase: PSTEL_21215, PSTEL_24585.
4) dTDP-4-dehydro-beta-L-rhamnose <=> dTDP-L-rhamnose. dTDP-L-rhamnose + NADP+ <=> dTDP-4-dehydro-beta-L-rhamnose + NADPH + H+ (R02777, EC 1.1.1.133). Catalysed by dTDP-4-dehydrorhamnose reductase: PSTEL_21170, PSTEL_24495.

## Lipoic acid biosynthesis, plants and bacteria, octanoyl-ACP => dihydrolipoyl-E2/H (module M00881, complete in this genome)
1) Octanoyl-[acp] <=> [Lipoyl-carrier protein E2]-N6-octanoyl-L-lysine. Octanoyl-[acp] + Lipoyl-carrier protein E2 <=> [Lipoyl-carrier protein E2]-N6-octanoyl-L-lysine + Acyl-carrier protein (R12427, EC 2.3.1.181). Catalysed by lipoyl(octanoyl) transferase: PSTEL_18045.
2) [Lipoyl-carrier protein E2]-N6-octanoyl-L-lysine <=> Enzyme N6-(dihydrolipoyl)lysine. [Lipoyl-carrier protein E2]-N6-octanoyl-L-lysine + [Fe-S] cluster scaffold protein carrying a [4Fe-4S]2+ cluster + 2 S-Adenosyl-L-methionine + 2 Reduced [2Fe-2S] ferredoxin + 8 H+ <=> Enzyme N6-(dihydrolipoyl)lysine + [Fe-S] cluster scaffold protein + 2 Hydrogen sulfide + 4 Fe2+ + 2 L-Methionine + 2 5'-Deoxyadenosine + 2 Oxidized [2Fe-2S] ferredoxin (R12423, EC 2.8.1.8). Catalysed by lipoyl synthase: PSTEL_22540.
3) From the substrate of step 1: Octanoyl-[acp] <=> [Glycine cleavage system H]-N6-octanoyl-L-lysine. Octanoyl-[acp] + Glycine cleavage system H <=> [Glycine cleavage system H]-N6-octanoyl-L-lysine + Acyl-carrier protein (R12428, EC 2.3.1.181). Catalysed by lipoyl(octanoyl) transferase: PSTEL_18045.
4) [Glycine cleavage system H]-N6-octanoyl-L-lysine <=> Dihydrolipoylprotein. [Glycine cleavage system H]-N6-octanoyl-L-lysine + [Fe-S] cluster scaffold protein carrying a [4Fe-4S]2+ cluster + 2 S-Adenosyl-L-methionine + 2 Reduced [2Fe-2S] ferredoxin + 8 H+ <=> Dihydrolipoylprotein + [Fe-S] cluster scaffold protein + 2 Hydrogen sulfide + 4 Fe2+ + 2 L-Methionine + 2 5'-Deoxyadenosine + 2 Oxidized [2Fe-2S] ferredoxin (R12424, EC 2.8.1.8). Catalysed by lipoyl synthase: PSTEL_22540.

## Thiamine salvage pathway, HMP/HET => TMP (module M00899, complete in this genome)
1) 5-(2-Hydroxyethyl)-4-methylthiazole <=> 4-Methyl-5-(2-phosphooxyethyl)thiazole. ATP + 5-(2-Hydroxyethyl)-4-methylthiazole <=> ADP + 4-Methyl-5-(2-phosphooxyethyl)thiazole (R04448, EC 2.7.1.50). Catalysed by hydroxyethylthiazole kinase: PSTEL_12705.
2) New starting compound: 4-Amino-5-hydroxymethyl-2-methylpyrimidine <=> 4-Amino-2-methyl-5-(phosphooxymethyl)pyrimidine. ATP + 4-Amino-5-hydroxymethyl-2-methylpyrimidine <=> ADP + 4-Amino-2-methyl-5-(phosphooxymethyl)pyrimidine (R03471, EC 2.7.1.49). Catalysed by hydroxymethylpyrimidine/phosphomethylpyrimidine kinase: PSTEL_12695.
3) 4-Amino-2-methyl-5-(phosphooxymethyl)pyrimidine <=> 4-Amino-5-hydroxymethyl-2-methylpyrimidine diphosphate. ATP + 4-Amino-2-methyl-5-(phosphooxymethyl)pyrimidine <=> ADP + 4-Amino-5-hydroxymethyl-2-methylpyrimidine diphosphate (R04509, EC 2.7.4.7). Catalysed by hydroxymethylpyrimidine/phosphomethylpyrimidine kinase: PSTEL_12695.
4) 4-Amino-5-hydroxymethyl-2-methylpyrimidine diphosphate + 4-Methyl-5-(2-phosphooxyethyl)thiazole <=> Thiamin monophosphate. 4-Amino-5-hydroxymethyl-2-methylpyrimidine diphosphate + 4-Methyl-5-(2-phosphooxyethyl)thiazole <=> Diphosphate + Thiamin monophosphate (R03223, EC 2.5.1.3). Catalysed by thiamine-phosphate pyrophosphorylase: thiE (PSTEL_12690).

## Serine biosynthesis, glycerate-3P => serine (module M00020, complete in this genome)
1) 3-Phospho-D-glycerate <=> 3-Phosphonooxypyruvate. 3-Phospho-D-glycerate + NAD+ <=> 3-Phosphonooxypyruvate + NADH + H+ (R01513, EC 1.1.1.95). Catalysed by D-3-phosphoglycerate dehydrogenase / 2-oxoglutarate reductase: PSTEL_17665.
2) 3-Phosphonooxypyruvate <=> O-Phospho-L-serine. O-Phospho-L-serine + 2-Oxoglutarate <=> 3-Phosphonooxypyruvate + L-Glutamate (R04173, EC 2.6.1.52). Catalysed by phosphoserine aminotransferase: PSTEL_09215.
3) O-Phospho-L-serine <=> L-Serine. O-Phospho-L-serine + H2O <=> L-Serine + Orthophosphate (R00582, EC 3.1.3.3). Catalysed by phosphoserine phosphatase: PSTEL_15660.

## C10-C20 isoprenoid biosynthesis, bacteria (module M00364, complete in this genome)
1) Dimethylallyl diphosphate + Isopentenyl diphosphate <=> Geranyl diphosphate. Dimethylallyl diphosphate + Isopentenyl diphosphate <=> Diphosphate + Geranyl diphosphate (R01658, EC 2.5.1.1). Catalysed by geranylgeranyl diphosphate synthase, type II: PSTEL_18220.
2) Geranyl diphosphate + Isopentenyl diphosphate <=> trans,trans-Farnesyl diphosphate. Geranyl diphosphate + Isopentenyl diphosphate <=> Diphosphate + trans,trans-Farnesyl diphosphate (R02003, EC 2.5.1.10). Catalysed by geranylgeranyl diphosphate synthase, type II: PSTEL_18220.
3) trans,trans-Farnesyl diphosphate + Isopentenyl diphosphate <=> Geranylgeranyl diphosphate. trans,trans-Farnesyl diphosphate + Isopentenyl diphosphate <=> Diphosphate + Geranylgeranyl diphosphate (R02061, EC 2.5.1.29). Catalysed by geranylgeranyl diphosphate synthase, type II: PSTEL_18220.

## Proline biosynthesis, glutamate => proline (module M00015, complete in this genome)
1) L-Glutamate <=> L-Glutamyl 5-phosphate. ATP + L-Glutamate <=> ADP + L-Glutamyl 5-phosphate (R00239, EC 2.7.2.11). Catalysed by glutamate 5-kinase: PSTEL_17265.
2) L-Glutamyl 5-phosphate <=> L-Glutamate 5-semialdehyde. L-Glutamate 5-semialdehyde + Orthophosphate + NADP+ <=> L-Glutamyl 5-phosphate + NADPH + H+ (R03313, EC 1.2.1.41). Catalysed by glutamate-5-semialdehyde dehydrogenase: proA (PSTEL_17270).
3) L-Glutamate 5-semialdehyde <=> (S)-1-Pyrroline-5-carboxylate. L-Glutamate 5-semialdehyde <=> (S)-1-Pyrroline-5-carboxylate + H2O (R03314). Non-enzymatic.
4) (S)-1-Pyrroline-5-carboxylate <=> L-Proline. L-Proline + NADP+ <=> (S)-1-Pyrroline-5-carboxylate + NADPH + H+ (R01251, EC 1.5.1.2). Catalysed by pyrroline-5-carboxylate reductase: PSTEL_09160, PSTEL_17275.

## UDP-Glc biosynthesis, Glc => UDP-Glc (module M00549, complete in this genome)
1) alpha-D-Glucose <=> alpha-D-Glucose 6-phosphate. Reaction R01786 (PSTEL_01200), as in step 1 of module M00001.
2) alpha-D-Glucose 6-phosphate <=> D-Glucose 1-phosphate. D-Glucose 1-phosphate <=> alpha-D-Glucose 6-phosphate (R00959, EC 5.4.2.2). Catalysed by phosphoglucomutase: PSTEL_25140.
3) D-Glucose 1-phosphate <=> UDP-glucose. UTP + D-Glucose 1-phosphate <=> Diphosphate + UDP-glucose (R00289, EC 2.7.7.9). Catalysed by UTP--glucose-1-phosphate uridylyltransferase: PSTEL_03190, PSTEL_05735, PSTEL_24570.

## Pyruvate oxidation, pyruvate => acetyl-CoA (module M00307, complete in this genome)
1) Pyruvate + Thiamin diphosphate => 2-(alpha-Hydroxyethyl)thiamine diphosphate. Pyruvate + Thiamin diphosphate <=> 2-(alpha-Hydroxyethyl)thiamine diphosphate + CO2 (R00014, EC 1.2.4.1, 2.2.1.6). Catalysed by pyruvate dehydrogenase E1 component subunit alpha: PSTEL_15570; pyruvate dehydrogenase E1 component subunit beta: PSTEL_15565; acetolactate synthase I/II/III large subunit: PSTEL_07425, PSTEL_13095; acetolactate synthase I/III small subunit: PSTEL_07430.
2) 2-(alpha-Hydroxyethyl)thiamine diphosphate + Enzyme N6-(lipoyl)lysine <=> [Dihydrolipoyllysine-residue acetyltransferase] S-acetyldihydrolipoyllysine + Thiamin diphosphate (R03270, EC 1.2.4.1). Catalysed by pyruvate dehydrogenase E1 component subunit alpha: PSTEL_15570; pyruvate dehydrogenase E1 component subunit beta: PSTEL_15565.
3) [Dihydrolipoyllysine-residue acetyltransferase] S-acetyldihydrolipoyllysine => Acetyl-CoA + Enzyme N6-(dihydrolipoyl)lysine. Acetyl-CoA + Enzyme N6-(dihydrolipoyl)lysine <=> CoA + [Dihydrolipoyllysine-residue acetyltransferase] S-acetyldihydrolipoyllysine (R02569, EC 2.3.1.12). Catalysed by pyruvate dehydrogenase E2 component (dihydrolipoyllysine-residue acetyltransferase): PSTEL_15560.
* Alternative to steps 1-3: Pyruvate <=> Acetyl-CoA. Pyruvate + CoA + NAD+ <=> Acetyl-CoA + CO2 + NADH + H+ (R00209, EC 1.2.1.104). Catalysed by pyruvate dehydrogenase E1 component subunit alpha: PSTEL_15570; pyruvate dehydrogenase E1 component subunit beta: PSTEL_15565; dihydrolipoyl dehydrogenase: PSTEL_15555, PSTEL_18065; pyruvate dehydrogenase E2 component (dihydrolipoyllysine-residue acetyltransferase): PSTEL_15560. Alternatively: 2 Reduced ferredoxin + Acetyl-CoA + CO2 + 2 H+ <=> 2 Oxidized ferredoxin + Pyruvate + CoA (R01196, EC 1.2.7.1). Catalysed by pyruvate ferredoxin oxidoreductase alpha subunit: PSTEL_15965; pyruvate ferredoxin oxidoreductase gamma subunit: PSTEL_15970.
4) Enzyme N6-(dihydrolipoyl)lysine <=> Enzyme N6-(lipoyl)lysine. Reaction R07618 (PSTEL_15555, PSTEL_18065), as in step 6 of module M00009.

## Phosphatidylethanolamine (PE) biosynthesis, PA => PS => PE (module M00093, complete in this genome)
1) Phosphatidate <=> CDP-diacylglycerol. CTP + Phosphatidate <=> Diphosphate + CDP-diacylglycerol (R01799, EC 2.7.7.41). Catalysed by phosphatidate cytidylyltransferase: PSTEL_10120, PSTEL_16265.
2) CDP-diacylglycerol <=> Phosphatidylserine. CDP-diacylglycerol + L-Serine <=> CMP + Phosphatidylserine (R01800, EC 2.7.8.8). Catalysed by CDP-diacylglycerol---serine O-phosphatidyltransferase: PSTEL_14400, PSTEL_24270.
3) Phosphatidylserine <=> Phosphatidylethanolamine. Phosphatidylserine <=> Phosphatidylethanolamine + CO2 (R02055, EC 4.1.1.65). Catalysed by phosphatidylserine decarboxylase: PSTEL_21440.

## Arginine biosynthesis, ornithine => arginine (module M00844, complete in this genome)
1) Carbamoyl phosphate + L-Ornithine <=> L-Citrulline. Carbamoyl phosphate + L-Ornithine <=> Orthophosphate + L-Citrulline (R01398, EC 2.1.3.3). Catalysed by ornithine carbamoyltransferase: PSTEL_24885.
2) L-Citrulline + L-Aspartate <=> N-(L-Arginino)succinate. ATP + L-Citrulline + L-Aspartate <=> AMP + Diphosphate + N-(L-Arginino)succinate (R01954, EC 6.3.4.5). Catalysed by argininosuccinate synthase: PSTEL_24880.
3) N-(L-Arginino)succinate <=> L-Arginine + Fumarate. N-(L-Arginino)succinate <=> Fumarate + L-Arginine (R01086, EC 4.3.2.1). Catalysed by argininosuccinate lyase: PSTEL_24875.

## Heme biosynthesis, archaea, siroheme => heme (module M00847, complete in this genome)
1) Siroheme <=> 12,18-Didecarboxysiroheme. Siroheme <=> 12,18-Didecarboxysiroheme + 2 CO2 (R12000, EC 4.1.1.111). Catalysed by siroheme decarboxylase: PSTEL_13810.
2) 12,18-Didecarboxysiroheme <=> Fe-coproporphyrin III. Reaction R12001.
3) Fe-coproporphyrin III <=> Heme. Fe-coproporphyrin III + 2 S-Adenosyl-L-methionine <=> Heme + 2 CO2 + 2 5'-Deoxyadenosine + 2 L-Methionine (R12002, EC 1.3.98.6). Catalysed by AdoMet-dependent heme synthase: PSTEL_13805. Alternatively: Reaction R11522 (PSTEL_22005), as in step 9 of module M00926.

## Cysteine biosynthesis, serine => cysteine (module M00021, complete in this genome)
1) L-Serine <=> O-Acetyl-L-serine. L-Serine + Acetyl-CoA <=> O-Acetyl-L-serine + CoA (R00586, EC 2.3.1.30). Catalysed by serine O-acetyltransferase: PSTEL_24240.
2) O-Acetyl-L-serine + Hydrogen sulfide <=> L-Cysteine. O-Acetyl-L-serine + Hydrogen sulfide <=> L-Cysteine + Acetate (R00897, EC 2.5.1.47). Catalysed by cysteine synthase: PSTEL_00360, PSTEL_06650, PSTEL_06675, PSTEL_06865, PSTEL_11690.

## Phosphate acetyltransferase-acetate kinase pathway, acetyl-CoA => acetate (module M00579, complete in this genome)
1) Acetyl-CoA <=> Acetyl phosphate. Acetyl-CoA + Orthophosphate <=> CoA + Acetyl phosphate (R00230, EC 2.3.1.8). Catalysed by putative phosphotransacetylase: PSTEL_16030.
2) Acetyl phosphate <=> Acetate. ATP + Acetate <=> ADP + Acetyl phosphate (R00315, EC 2.7.2.1). Catalysed by acetate kinase: PSTEL_17290.

## UDP-ManNAcA biosynthesis, UDP-GlcNAc => UDP-ManNAcA (module M01014, complete in this genome)
1) UDP-N-acetyl-alpha-D-glucosamine <=> UDP-N-acetyl-D-mannosamine (R00420, EC 5.1.3.14). Catalysed by UDP-N-acetylglucosamine 2-epimerase (non-hydrolysing): PSTEL_21180, PSTEL_25245.
2) UDP-N-acetyl-D-mannosamine <=> UDP-N-acetyl-D-mannosaminouronate. UDP-N-acetyl-D-mannosamine + 2 NAD+ + H2O <=> UDP-N-acetyl-D-mannosaminouronate + 2 NADH + 2 H+ (R03317, EC 1.1.1.336). Catalysed by UDP-N-acetyl-D-mannosaminuronic acid dehydrogenase: PSTEL_14000.

## Reductive pentose phosphate cycle (Calvin cycle) (module M00165, partly present)
1) CO2 + D-Ribulose 1,5-bisphosphate <=> 3-Phospho-D-glycerate. Reaction R00024.
2) 3-Phospho-D-glycerate <=> 3-Phospho-D-glyceroyl phosphate. Reaction R01512 (pgk), as in step 7 of module M00001.
3) 3-Phospho-D-glyceroyl phosphate <=> D-Glyceraldehyde 3-phosphate. Reaction R01061 (PSTEL_01255, PSTEL_14355), as in step 6 of module M00001.
4) D-Glyceraldehyde 3-phosphate <=> Glycerone phosphate. Reaction R01015 (tpiA), as in step 5 of module M00001.
5) D-Glyceraldehyde 3-phosphate + Glycerone phosphate <=> D-Fructose 1,6-bisphosphate. Reaction R01068 (PSTEL_10220, PSTEL_00970), as in step 4 of module M00001.
6) D-Fructose 1,6-bisphosphate <=> D-Fructose 6-phosphate. D-Fructose 1,6-bisphosphate + H2O <=> D-Fructose 6-phosphate + Orthophosphate (R00762, EC 3.1.3.11). Catalysed by fructose-1,6-bisphosphatase II: glpX (PSTEL_06280).
7) D-Fructose 6-phosphate + D-Glyceraldehyde 3-phosphate <=> D-Erythrose 4-phosphate + D-Xylulose 5-phosphate. Reaction R01067 (PSTEL_07020), as in step 8 of module M00004.
8) D-Erythrose 4-phosphate + Glycerone phosphate <=> Sedoheptulose 1,7-bisphosphate. Sedoheptulose 1,7-bisphosphate <=> Glycerone phosphate + D-Erythrose 4-phosphate (R01829, EC 4.1.2.13). Catalysed by fructose-bisphosphate aldolase, class I: PSTEL_10220; fructose-bisphosphate aldolase, class II: PSTEL_00970.
9) From the product of step 7: D-Erythrose 4-phosphate + D-Fructose 6-phosphate <=> Sedoheptulose 7-phosphate + D-Glyceraldehyde 3-phosphate. Reaction R08575 (PSTEL_12625), as in step 7 of module M00004.
10) From the product of step 8: Sedoheptulose 1,7-bisphosphate <=> Sedoheptulose 7-phosphate. Reaction R01845.
11) Sedoheptulose 7-phosphate + D-Glyceraldehyde 3-phosphate <=> D-Ribose 5-phosphate + D-Xylulose 5-phosphate. Reaction R01641 (PSTEL_07020), as in step 6 of module M00004.
12) D-Ribose 5-phosphate <=> D-Ribulose 5-phosphate. Reaction R01056 (PSTEL_12635, PSTEL_26125), as in step 5 of module M00004.
13) From the product of step 11: D-Xylulose 5-phosphate <=> D-Ribulose 5-phosphate. Reaction R01529 (PSTEL_12445), as in step 4 of module M00004.
14) D-Ribulose 5-phosphate <=> D-Ribulose 1,5-bisphosphate. Reaction R01523.

## Heme biosynthesis, plants and bacteria, glutamate => heme (module M00121, partly present)
1) L-Glutamate <=> L-Glutamyl-tRNA(Glu). tRNA(Glu) + L-Glutamate + ATP <=> L-Glutamyl-tRNA(Glu) + Diphosphate + AMP (R05578, EC 6.1.1.17, 6.1.1.24). Catalysed by glutamyl-tRNA synthetase: PSTEL_13445; nondiscriminating glutamyl-tRNA synthetase: PSTEL_24245.
2) L-Glutamyl-tRNA(Glu) <=> (S)-4-Amino-5-oxopentanoate. Reaction R04109 (PSTEL_20665), as in step 1 of module M00926.
3) (S)-4-Amino-5-oxopentanoate <=> 5-Aminolevulinate. Reaction R02272 (PSTEL_03465, PSTEL_03590, PSTEL_20625), as in step 2 of module M00926.
4) 5-Aminolevulinate <=> Porphobilinogen. Reaction R00036 (PSTEL_20630), as in step 3 of module M00926.
5) Porphobilinogen <=> Hydroxymethylbilane. Reaction R00084 (PSTEL_20650), as in step 4 of module M00926.
6) Hydroxymethylbilane <=> Uroporphyrinogen III. Reaction R03165 (PSTEL_25510, PSTEL_20645), as in step 5 of module M00926.
7) Uroporphyrinogen III <=> Coproporphyrinogen III. Reaction R03197 (PSTEL_09150, PSTEL_10905), as in step 6 of module M00926.
8) Coproporphyrinogen III <=> Protoporphyrinogen IX. Reaction R03220 or R06895.
9) Protoporphyrinogen IX <=> Protoporphyrin. Protoporphyrinogen IX + 3 Oxygen <=> Protoporphyrin + 3 Hydrogen peroxide (R03222, EC 1.3.3.4). Catalysed by protoporphyrinogen/coproporphyrinogen III oxidase: PSTEL_10915. Alternatively: Protoporphyrinogen IX + 3 Quinone <=> Protoporphyrin + 3 Hydroquinone (R09489, EC 1.3.5.3). Catalysed by menaquinone-dependent protoporphyrinogen oxidase: PSTEL_15335.
10) Protoporphyrin <=> Heme. Protoporphyrin + Fe2+ <=> Heme + 2 H+ (R00310, EC 4.98.1.1). Catalysed by protoporphyrin/coproporphyrin ferrochelatase: PSTEL_10910.

## Lysine biosynthesis, succinyl-DAP pathway, aspartate => lysine (module M00016, partly present)
1) L-Aspartate <=> 4-Phospho-L-aspartate. Reaction R00480 (PSTEL_16155, PSTEL_18320), as in step 1 of module M00017.
2) 4-Phospho-L-aspartate <=> L-Aspartate 4-semialdehyde. Reaction R02291 (PSTEL_17925), as in step 2 of module M00017.
3) L-Aspartate 4-semialdehyde <=> (2S,4S)-4-Hydroxy-2,3,4,5-tetrahydrodipicolinate. Reaction R10147 (PSTEL_01935, PSTEL_16150, PSTEL_19110), as in step 3 of module M00527.
4) (2S,4S)-4-Hydroxy-2,3,4,5-tetrahydrodipicolinate <=> 2,3,4,5-Tetrahydrodipicolinate. Reaction R04198 (PSTEL_17375), as in step 4 of module M00527. Alternatively: Reaction R04199 (PSTEL_17375), as in step 4 of module M00527.
5) 2,3,4,5-Tetrahydrodipicolinate <=> N-Succinyl-2-L-amino-6-oxoheptanedioate. Reaction R04365.
6) N-Succinyl-2-L-amino-6-oxoheptanedioate <=> N-Succinyl-LL-2,6-diaminoheptanedioate. N-Succinyl-LL-2,6-diaminoheptanedioate + 2-Oxoglutarate <=> N-Succinyl-2-L-amino-6-oxoheptanedioate + L-Glutamate (R04475, EC 2.6.1.17). Catalysed by acetylornithine/N-succinyldiaminopimelate aminotransferase: PSTEL_24890.
7) N-Succinyl-LL-2,6-diaminoheptanedioate <=> LL-2,6-Diaminoheptanedioate. N-Succinyl-LL-2,6-diaminoheptanedioate + H2O <=> Succinate + LL-2,6-Diaminoheptanedioate (R02734, EC 3.5.1.18). Catalysed by succinyl-diaminopimelate desuccinylase: PSTEL_18710.
8) LL-2,6-Diaminoheptanedioate <=> meso-2,6-Diaminoheptanedioate. Reaction R02735 (PSTEL_12355), as in step 6 of module M00527.
9) meso-2,6-Diaminoheptanedioate <=> L-Lysine. Reaction R00451 (PSTEL_17870), as in step 7 of module M00527.

## Pimeloyl-ACP biosynthesis, BioC-BioH pathway, malonyl-ACP => pimeloyl-ACP (module M00572, partly present)
1) Malonyl-[acyl-carrier protein] <=> Malonyl-[acp] methyl ester. Reaction R09543.
2) Malonyl-[acp] methyl ester <=> 3-Ketoglutaryl-[acp] methyl ester. Malonyl-[acp] methyl ester + Malonyl-[acyl-carrier protein] <=> 3-Ketoglutaryl-[acp] methyl ester + CO2 + Acyl-carrier protein (R10115, EC 2.3.1.179). Catalysed by 3-oxoacyl-[acyl-carrier-protein] synthase II: PSTEL_12000, PSTEL_13320, PSTEL_21330.
3) 3-Ketoglutaryl-[acp] methyl ester <=> 3-Hydroxyglutaryl-[acp] methyl ester. 3-Ketoglutaryl-[acp] methyl ester + NADPH + H+ <=> 3-Hydroxyglutaryl-[acp] methyl ester + NADP+ (R10116, EC 1.1.1.100). Catalysed by 3-oxoacyl-[acyl-carrier protein] reductase: PSTEL_10355, PSTEL_13305, PSTEL_13785, PSTEL_16110.
4) 3-Hydroxyglutaryl-[acp] methyl ester <=> Enoylglutaryl-[acp] methyl ester. 3-Hydroxyglutaryl-[acp] methyl ester <=> Enoylglutaryl-[acp] methyl ester + H2O (R10117, EC 4.2.1.59). Catalysed by 3-hydroxyacyl-[acyl-carrier-protein] dehydratase: PSTEL_25145.
5) Enoylglutaryl-[acp] methyl ester <=> Glutaryl-[acp] methyl ester. Enoylglutaryl-[acp] methyl ester + NADPH + H+ <=> Glutaryl-[acp] methyl ester + NADP+ (R10118, EC 1.3.1.10). Catalysed by enoyl-[acyl-carrier protein] reductase I: PSTEL_03435.
6) Glutaryl-[acp] methyl ester <=> 3-Ketopimeloyl-[acp] methyl ester. Glutaryl-[acp] methyl ester + Malonyl-[acyl-carrier protein] <=> 3-Ketopimeloyl-[acp] methyl ester + CO2 + Acyl-carrier protein (R10119, EC 2.3.1.179). Catalysed by 3-oxoacyl-[acyl-carrier-protein] synthase II: PSTEL_12000, PSTEL_13320, PSTEL_21330.
7) 3-Ketopimeloyl-[acp] methyl ester <=> 3-Hydroxypimeloyl-[acp] methyl ester. 3-Ketopimeloyl-[acp] methyl ester + NADPH + H+ <=> 3-Hydroxypimeloyl-[acp] methyl ester + NADP+ (R10120, EC 1.1.1.100). Catalysed by 3-oxoacyl-[acyl-carrier protein] reductase: PSTEL_10355, PSTEL_13305, PSTEL_13785, PSTEL_16110.
8) 3-Hydroxypimeloyl-[acp] methyl ester <=> Enoylpimeloyl-[acp] methyl ester. 3-Hydroxypimeloyl-[acp] methyl ester <=> Enoylpimeloyl-[acp] methyl ester + H2O (R10121, EC 4.2.1.59). Catalysed by 3-hydroxyacyl-[acyl-carrier-protein] dehydratase: PSTEL_25145.
9) Enoylpimeloyl-[acp] methyl ester <=> Pimeloyl-[acyl-carrier protein] methyl ester. Enoylpimeloyl-[acp] methyl ester + NADPH + H+ <=> Pimeloyl-[acyl-carrier protein] methyl ester + NADP+ (R10122, EC 1.3.1.10). Catalysed by enoyl-[acyl-carrier protein] reductase I: PSTEL_03435.
10) Pimeloyl-[acyl-carrier protein] methyl ester <=> Pimeloyl-[acyl-carrier protein]. Reaction R09725.

## De novo pyrimidine biosynthesis, glutamine (+ PRPP) => UMP (module M00051, partly present)
1) L-Glutamine <=> Carbamoyl phosphate. 2 ATP + L-Glutamine + HCO3- + H2O <=> 2 ADP + Orthophosphate + L-Glutamate + Carbamoyl phosphate (R00575, EC 6.3.5.5). Catalysed by carbamoyl-phosphate synthase large subunit: PSTEL_19325.
2) Carbamoyl phosphate <=> N-Carbamoyl-L-aspartate. Carbamoyl phosphate + L-Aspartate <=> Orthophosphate + N-Carbamoyl-L-aspartate (R01397, EC 2.1.3.2). Catalysed by aspartate carbamoyltransferase catalytic subunit: PSTEL_19340.
3) N-Carbamoyl-L-aspartate <=> (S)-Dihydroorotate. (S)-Dihydroorotate + H2O <=> N-Carbamoyl-L-aspartate (R01993, EC 3.5.2.3). Catalysed by dihydroorotase: PSTEL_19335.
4) (S)-Dihydroorotate <=> Orotate. (S)-Dihydroorotate + Quinone <=> Orotate + Hydroquinone (R01868, EC 1.3.5.2). Catalysed by dihydroorotate dehydrogenase: PSTEL_11140. Alternatively: (S)-Dihydroorotate + NAD+ <=> Orotate + H+ + NADH (R01869, EC 1.3.1.14). Catalysed by dihydroorotate dehydrogenase (NAD+) catalytic subunit: PSTEL_15405.
5) Orotate + 5-Phospho-alpha-D-ribose 1-diphosphate <=> Orotidine 5'-phosphate. Orotidine 5'-phosphate + Diphosphate <=> Orotate + 5-Phospho-alpha-D-ribose 1-diphosphate (R01870, EC 2.4.2.10). Catalysed by orotate phosphoribosyltransferase: PSTEL_19315.
6) Orotidine 5'-phosphate <=> UMP. Orotidine 5'-phosphate <=> UMP + CO2 (R00965, EC 4.1.1.23). Catalysed by orotidine-5'-phosphate decarboxylase: PSTEL_19320.

## Siroheme biosynthesis, glutamyl-tRNA => siroheme (module M00846, partly present)
1) L-Glutamyl-tRNA(Glu) <=> (S)-4-Amino-5-oxopentanoate. Reaction R04109 (PSTEL_20665), as in step 1 of module M00926.
2) (S)-4-Amino-5-oxopentanoate <=> 5-Aminolevulinate. Reaction R02272 (PSTEL_03465, PSTEL_03590, PSTEL_20625), as in step 2 of module M00926.
3) 5-Aminolevulinate <=> Porphobilinogen. Reaction R00036 (PSTEL_20630), as in step 3 of module M00926.
4) Porphobilinogen <=> Hydroxymethylbilane. Reaction R00084 (PSTEL_20650), as in step 4 of module M00926.
5) Hydroxymethylbilane <=> Uroporphyrinogen III. Reaction R03165 (PSTEL_25510, PSTEL_20645), as in step 5 of module M00926.
6) Uroporphyrinogen III <=> Precorrin 2. 2 S-Adenosyl-L-methionine + Uroporphyrinogen III <=> 2 S-Adenosyl-L-homocysteine + Precorrin 2 (R03194, EC 2.1.1.107). Catalysed by uroporphyrin-III C-methyltransferase: PSTEL_23270; uroporphyrinogen III methyltransferase / synthase: PSTEL_20645.
7) Precorrin 2 <=> Sirohydrochlorin. Precorrin 2 + NAD+ <=> Sirohydrochlorin + NADH + H+ (R03947, EC 1.3.1.76). Catalysed by precorrin-2 dehydrogenase: PSTEL_20655.
8) Sirohydrochlorin <=> Siroheme. Reaction R02864.

## Tryptophan biosynthesis, chorismate => tryptophan (module M00023, partly present)
1) Chorismate <=> Anthranilate. Chorismate + Ammonia <=> Anthranilate + Pyruvate + H2O (R00985, EC 4.1.3.27). Catalysed by anthranilate synthase component I: PSTEL_17470. Alternatively: Chorismate + L-Glutamine <=> Anthranilate + Pyruvate + L-Glutamate (R00986, EC 4.1.3.27). Catalysed by anthranilate synthase component I: PSTEL_17470.
2) Anthranilate <=> N-(5-Phospho-D-ribosyl)anthranilate. N-(5-Phospho-D-ribosyl)anthranilate + Diphosphate <=> Anthranilate + 5-Phospho-alpha-D-ribose 1-diphosphate (R01073, EC 2.4.2.18). Catalysed by anthranilate phosphoribosyltransferase: PSTEL_17465, PSTEL_23295.
3) N-(5-Phospho-D-ribosyl)anthranilate <=> 1-(2-Carboxyphenylamino)-1-deoxy-D-ribulose 5-phosphate (R03509, EC 5.3.1.24). Catalysed by phosphoribosylanthranilate isomerase: PSTEL_17455.
4) 1-(2-Carboxyphenylamino)-1-deoxy-D-ribulose 5-phosphate <=> Indoleglycerol phosphate. 1-(2-Carboxyphenylamino)-1-deoxy-D-ribulose 5-phosphate <=> Indoleglycerol phosphate + CO2 + H2O (R03508, EC 4.1.1.48). Catalysed by indole-3-glycerol phosphate synthase: PSTEL_17460.
5) Indoleglycerol phosphate <=> L-Tryptophan. L-Serine + Indoleglycerol phosphate <=> L-Tryptophan + D-Glyceraldehyde 3-phosphate + H2O (R02722, EC 4.2.1.20). Catalysed by tryptophan synthase alpha chain: PSTEL_17445; tryptophan synthase beta chain: PSTEL_17450.

## Thiamine biosynthesis, prokaryotes, AIR (+ DXP/tyrosine) => TMP/TPP (module M00127, partly present)
1) Sulfur-carrier protein <=> Adenylyl-[sulfur-carrier protein]. Reaction R07459.
2) Adenylyl-[sulfur-carrier protein] <=> Thiocarboxy-[sulfur-carrier protein]. [Enzyme]-S-sulfanylcysteine + Adenylyl-[sulfur-carrier protein] + Reduced acceptor <=> AMP + Thiocarboxy-[sulfur-carrier protein] + [Enzyme]-cysteine + Acceptor (R07461, EC 2.8.1.4). Catalysed by tRNA uracil 4-sulfurtransferase: PSTEL_19620.
3) New starting compound: L-Tyrosine <=> Iminoglycine. L-Tyrosine + S-Adenosyl-L-methionine + Reduced acceptor <=> Iminoglycine + 4-Cresol + 5'-Deoxyadenosine + L-Methionine + Acceptor (R10246, EC 4.1.99.19). Catalysed by 2-iminoacetate synthase: PSTEL_10085, PSTEL_13385.
4) 1-Deoxy-D-xylulose 5-phosphate + Iminoglycine + Thiocarboxy-[sulfur-carrier protein] <=> 2-[(2R,5Z)-2-Carboxy-4-methylthiazol-5(2H)-ylidene]ethyl phosphate. 1-Deoxy-D-xylulose 5-phosphate + Iminoglycine + Thiocarboxy-[sulfur-carrier protein] <=> 2-[(2R,5Z)-2-Carboxy-4-methylthiazol-5(2H)-ylidene]ethyl phosphate + Sulfur-carrier protein + 2 H2O (R10247, EC 2.8.1.10). Catalysed by thiazole synthase: PSTEL_10080.
5) 2-[(2R,5Z)-2-Carboxy-4-methylthiazol-5(2H)-ylidene]ethyl phosphate <=> 2-(2-Carboxy-4-methylthiazol-5-yl)ethyl phosphate. Reaction R09977.
6) New starting compound: Aminoimidazole ribotide <=> 4-Amino-2-methyl-5-(phosphooxymethyl)pyrimidine. Aminoimidazole ribotide + S-Adenosyl-L-methionine <=> 4-Amino-2-methyl-5-(phosphooxymethyl)pyrimidine + 5'-Deoxyadenosine + L-Methionine + Formate + CO (R03472, EC 4.1.99.17). Catalysed by phosphomethylpyrimidine synthase: PSTEL_15280.
7) 4-Amino-2-methyl-5-(phosphooxymethyl)pyrimidine <=> 4-Amino-5-hydroxymethyl-2-methylpyrimidine diphosphate. Reaction R04509 (PSTEL_12695), as in step 3 of module M00899.
8) 4-Amino-5-hydroxymethyl-2-methylpyrimidine diphosphate + 2-(2-Carboxy-4-methylthiazol-5-yl)ethyl phosphate <=> Thiamin monophosphate. 4-Amino-5-hydroxymethyl-2-methylpyrimidine diphosphate + 2-(2-Carboxy-4-methylthiazol-5-yl)ethyl phosphate <=> Thiamin monophosphate + Diphosphate + CO2 (R10712, EC 2.5.1.3). Catalysed by thiamine-phosphate pyrophosphorylase: thiE.
9) Thiamin monophosphate <=> Thiamin diphosphate. Reaction R00617.

## Adenine ribonucleotide degradation, AMP => Urate (module M00958, partly present)
1) AMP <=> IMP. Reaction R00181.
2) IMP <=> Inosine. IMP + H2O <=> Inosine + Orthophosphate (R01126, EC 3.1.3.5). Catalysed by 5'-nucleotidase: PSTEL_09815; 2',3'-cyclic-nucleotide 2'-phosphodiesterase / 3'-nucleotidase / 5'-nucleotidase: PSTEL_08495.
